Cardiolipin Biosynthesis CL(22:5(4Z,7Z,10Z,13Z,16Z)/16:1(9Z)/18:0/20:2(11Z,14Z)) (SMP0316845)

Organism: Mus musculus
Category: Metabolite Pathway / Metabolic

Summary:
Cardiolipin (CL) is an important component of the inner mitochondrial membrane where it constitutes about 20% of the total lipid composition. It is essential for the optimal function of numerous enzymes that are involved in mitochondrial energy metabolism (Wikipedia). Cardiolipin biosynthesis occurs mainly in the mitochondria, but there also exists an alternative synthesis route for CDP-diacylglycerol that takes place in the endoplasmic reticulum. This second route may supplement this pathway. All membrane-localized enzymes are coloured dark green in the image. First, dihydroxyacetone phosphate (or glycerone phosphate) from glycolysis is used by the cytosolic enzyme glycerol-3-phosphate dehydrogenase [NAD(+)] to synthesize sn-glycerol 3-phosphate. Second, the mitochondrial outer membrane enzyme glycerol-3-phosphate acyltransferase esterifies an acyl-group to the sn-1 position of sn-glycerol 3-phosphate to form 1-acyl-sn-glycerol 3-phosphate (lysophosphatidic acid or LPA). Third, the enzyme 1-acyl-sn-glycerol-3-phosphate acyltransferase converts LPA into phosphatidic acid (PA or 1,2-diacyl-sn-glycerol 3-phosphate) by esterifying an acyl-group to the sn-2 position of the glycerol backbone. PA is then transferred to the inner mitochondrial membrane to continue cardiolipin synthesis. Fourth, magnesium-dependent phosphatidate cytidylyltransferase catalyzes the conversion of PA into CDP-diacylglycerol. Fifth, CDP-diacylglycerol--glycerol-3-phosphate 3-phosphatidyltransferase synthesizes phosphatidylglycerophosphate (PGP). Sixth, phosphatidylglycerophosphatase and protein-tyrosine phosphatase dephosphorylates PGP to form phosphatidylglycerol (PG). Last, cardiolipin synthase catalyzes the synthesis of cardiolipin by transferring a phosphatidyl group from a second CDP-diacylglycerol to PG. It requires a divalent metal cation cofactor.

Reactions among these elements:
1. Dihydroxyacetone phosphate + NADH => Glycerol 3-phosphate + NAD; catalyst: Glycerol-3-phosphate dehydrogenase [NAD(+)], cytoplasmic (Gpd1)
2. Osbondoyl-CoA + Glycerol 3-phosphate => Coenzyme A + LysoPA(22:5(4Z,7Z,10Z,13Z,16Z)/0:0); catalyst: Glycerol-3-phosphate acyltransferase (Gpam)
3. LysoPA(22:5(4Z,7Z,10Z,13Z,16Z)/0:0) + Palmitoleyl-CoA => PA(22:5(4Z,7Z,10Z,13Z,16Z)/16:1(9Z)) + Coenzyme A; catalyst: 1-Acyl-sn-glycerol-3-phosphate acyltransferase epsilon (Agpat5)
4. Cytidine triphosphate + PA(22:5(4Z,7Z,10Z,13Z,16Z)/16:1(9Z)) => Pyrophosphate + CDP-DG(22:5(4Z,7Z,10Z,13Z,16Z)/16:1(9Z)); catalyst: Phosphatidate cytidylyltransferase 2 (Cds2)
5. CDP-DG(22:5(4Z,7Z,10Z,13Z,16Z)/16:1(9Z)) + Glycerol 3-phosphate => PGP(22:5(4Z,7Z,10Z,13Z,16Z)/16:1(9Z)) + Cytidine monophosphate; catalyst: CDP-diacylglycerol--glycerol-3-phosphate 3-phosphatidyltransferase, mitochondrial (Pgs1)

Proteins:
Glycerol-3-phosphate dehydrogenase [NAD(+)], cytoplasmic (Gpd1, P13707); Glycerol-3-phosphate dehydrogenase [NAD(+)], cytoplasmic (Gpd1, Q5DTS5); 1-Acyl-sn-glycerol-3-phosphate acyltransferase epsilon (Agpat5, Q9D1E8); 1-acyl-sn-glycerol-3-phosphate acyltransferase epsilon (Agpat5, Q8CGN6); Phosphatidate cytidylyltransferase 2 (Cds2, Q99L43); Phosphatidate cytidylyltransferase 2 (Cds2, Q6NSU1); CDP-diacylglycerol--glycerol-3-phosphate 3-phosphatidyltransferase, mitochondrial (Pgs1, Q8BHF7); CDP-diacylglycerol--glycerol-3-phosphate 3-phosphatidyltransferase, mitochondrial (Pgs1, Q8R4R7); Phosphatidylglycerophosphatase and protein-tyrosine phosphatase 1 (Ptpmt1, Q66GT5); Phosphatidylglycerophosphatase and protein-tyrosine phosphatase 1 (Ptpmt1, Q9D622); Glycerol-3-phosphate acyltransferase; Cardiolipin synthase

Genes in the diagram:
Gpam, Crls1

Metabolites:
CDP-DG(22:5(4Z,7Z,10Z,13Z,16Z)/16:1(9Z)); Coenzyme A; Cytidine monophosphate; Cytidine triphosphate; Dihydroxyacetone phosphate; Glycerol 3-phosphate; Hydrogen Ion; LysoPA(22:5(4Z,7Z,10Z,13Z,16Z)/0:0); NAD; NADH; Osbondoyl-CoA; PA(22:5(4Z,7Z,10Z,13Z,16Z)/16:1(9Z)); Palmitoleyl-CoA; PG(16:0/16:0); PGP(22:5(4Z,7Z,10Z,13Z,16Z)/16:1(9Z)); Phosphate; Pyrophosphate; Water

References:
PMID 3027100, PMID 3755721, PMID 3015943, PMID 1721057, PMID 16682971, PMID 16141072